AGORA2 Staphylococcus aureus subsp aureus 06BA18369: genome-scale metabolic model of Staphylococcus aureus subsp aureus 06BA18369 (version 2.01)
AGORA2 reconstructs the metabolism of human-associated microbes: drafts from KBase/ModelSEED refined with the DEMETER pipeline (Heinken et al. 2023, PMID 36658342).

The model has 1393 reactions, 1159 metabolites and 820 genes. Metabolites by compartment: cytosol 1000, extracellular space 159.

Subsystems (reactions, genes):
- Transport, extracellular: 177, 143
- Exchange/demand reaction: 176, 114
- Glycerophospholipid metabolism: 160, 21
- Fatty acid synthesis: 124, 10
- Cell wall biosynthesis: 80, 33
- Nucleotide interconversion: 67, 30
- Valine, leucine, and isoleucine metabolism: 33, 26
- Glycolysis/gluconeogenesis: 33, 32
- Ubiquinone and other terpenoid-quinone biosynthesis: 24, 11
- Arginine and proline metabolism: 24, 25
- Folate metabolism: 24, 18
- Pyrimidine synthesis: 23, 14
- Pyruvate metabolism: 22, 26
- Glycine, serine, alanine, and threonine metabolism: 22, 23
- Citric acid cycle: 21, 21
- Pentose phosphate pathway: 21, 20
- Methionine and cysteine metabolism: 19, 20
- Peptide metabolism: 18, 2
- Histidine metabolism: 17, 16
- Vitamin B2 metabolism: 14, 13
- Aminosugar metabolism: 13, 16
- Reactions with no subsystem: 13, 19
- Thiamine metabolism: 12, 9
- Vitamin B12 metabolism: 11, 3
- CoA synthesis: 11, 10
- Purine synthesis: 11, 11
- Phenylalanine metabolism: 11, 11
- Pyrimidine catabolism: 11, 5
- Purine catabolism: 10, 9
- Heme synthesis: 10, 10
- NAD metabolism: 10, 8
- Galactose metabolism: 9, 6
- Tryptophan metabolism: 9, 14
- Fatty acid oxidation: 9, 7
- Lysine metabolism: 8, 8
- Alanine and aspartate metabolism: 8, 8
- Terpenoid backbone biosynthesis: 8, 5
- Glutamate metabolism: 7, 8
- Glyoxylate and dicarboxylate metabolism: 7, 9
- Glutathione metabolism: 6, 3
- Urea cycle: 6, 7
- Cholesterol metabolism: 6, 5
- Fructose and mannose metabolism: 6, 6
- Propanoate metabolism: 5, 7
- Butanoate metabolism: 5, 5
- Squalene and cholesterol synthesis: 5, 5
- Starch and sucrose metabolism: 5, 3
- Unassigned: 5, 4
- Beta-alanine metabolism: 4, 3
- Drug metabolism: 4, 3
- Nucleotide salvage pathway: 4, 4
- Biotin metabolism: 4, 5
- Vitamin B6 metabolism: 3, 4
- Pentose and glucuronate interconversions: 3, 3
- Tetrahydrobiopterin metabolism: 3, 2
- Naphthalene degradation: 3, 1
- Inositol phosphate metabolism: 3, 1
- Tyrosine metabolism: 3, 4
- ROS detoxification: 3, 8
- Polycyclic aromatic hydrocarbon degradation: 2, 1
- Aminobenzoate degradation: 2, 2
- Methane metabolism: 2, 2
- Oxidative phosphorylation: 2, 5
- tRNA Charging: 2, 2
- Nitrogen metabolism: 2, 1
- Sulfur metabolism: 2, 4
- Benzoate degradation: 1, 1
- Miscellaneous: 1, 0
- Selenoamino acid metabolism: 1, 1
- Biosynthesis of siderophore group nonribosomal peptides: 1, 1
- Lipoate metabolism: 1, 2
- Others: 1, 1